One subsystem of filtered-Reactions.tbl (DriesClose/Validation-PaRMMoSaHN), a genome-scale metabolic model of an organism or community that the file does not name: 4 reactions and 2 genes.

reaction | equation | compartment | EC | gene rule | PMID
10-Formyltetrahydrofolate:L-glutamate ligase (ADP-forming) | ATP + L-Glutamate + 10-Formyltetrahydrofolate -> Phosphate + H+ + ADP + 10-Formyl-THF-L-glutamate | cytosol | 6.3.2.12 | HFBJIN_09220 | -
2-amino-4-hydroxy-6-hydroxymethyl-7,8-dihydropteridine:4-aminobenzoate 2-amino-4-hydroxydihydropteridine-6-methenyltransferase | ABEE + 6-hydroxymethyl dihydropterin -> H2O + Dihydropteroate | cytosol | 2.5.1.15 | HFBJIN_01225 | -
7,8-dihydropteroate:L-glutamate ligase (ADP-forming) | ATP + L-Glutamate + Dihydropteroate -> Phosphate + H+ + ADP + Dihydrofolate | cytosol | 6.3.2.12 | HFBJIN_09220 | -
2-amino-4-hydroxy-6-hydroxymethyl-7,8-dihydropteridine-diphosphate:4-aminobenzoate 2-amino-4-hydroxydihydropteridine-6-methenyltransferase | ABEE + 2-Amino-4-hydroxy-6-hydroxymethyl-7-8-dihydropteridinediphosphate -> PPi + H+ + Dihydropteroate | cytosol | 2.5.1.15 | HFBJIN_01225 | -

Subsystem: tetrahydrofolate biosynthesis II